A KEGG organism pathway
Organism: Rickettsiales bacterium Ac37b (Prokaryotes > Bacteria > Alphaproteobacteria > unclassified Rickettsiales)
Projected from a reference pathway through KEGG orthologs, so not all of it need apply to this organism.

## Reaction sequence 1
1. L-Aspartate => 4-Phospho-L-aspartate. ATP + L-Aspartate <=> ADP + 4-Phospho-L-aspartate (R00480, EC 2.7.2.4). Catalysed by aspartate kinase: lysC (NOVO_06620).
2. 4-Phospho-L-aspartate => L-Aspartate 4-semialdehyde. L-Aspartate 4-semialdehyde + Orthophosphate + NADP+ <=> 4-Phospho-L-aspartate + NADPH + H+ (R02291, EC 1.2.1.11). Catalysed by aspartate-semialdehyde dehydrogenase: asd2 (NOVO_08580).
3. L-Aspartate 4-semialdehyde => (2S,4S)-4-Hydroxy-2,3,4,5-tetrahydrodipicolinate. L-Aspartate 4-semialdehyde + Pyruvate <=> (2S,4S)-4-Hydroxy-2,3,4,5-tetrahydrodipicolinate + H2O (R10147, EC 4.3.3.7). Catalysed by 4-hydroxy-tetrahydrodipicolinate synthase: mosA (NOVO_08490).
4. (2S,4S)-4-Hydroxy-2,3,4,5-tetrahydrodipicolinate => 2,3,4,5-Tetrahydrodipicolinate. 2,3,4,5-Tetrahydrodipicolinate + NAD+ + H2O <=> (2S,4S)-4-Hydroxy-2,3,4,5-tetrahydrodipicolinate + NADH + H+ (R04198, EC 1.17.1.8). Catalysed by 4-hydroxy-tetrahydrodipicolinate reductase: dapB (NOVO_05050). Alternatively: 2,3,4,5-Tetrahydrodipicolinate + NADP+ + H2O <=> (2S,4S)-4-Hydroxy-2,3,4,5-tetrahydrodipicolinate + NADPH + H+ (R04199, EC 1.17.1.8). Catalysed by 4-hydroxy-tetrahydrodipicolinate reductase: dapB.
5. 2,3,4,5-Tetrahydrodipicolinate => N-Succinyl-2-L-amino-6-oxoheptanedioate. Succinyl-CoA + 2,3,4,5-Tetrahydrodipicolinate + H2O <=> CoA + N-Succinyl-2-L-amino-6-oxoheptanedioate (R04365, EC 2.3.1.117). Catalysed by 2,3,4,5-tetrahydropyridine-2,6-dicarboxylate N-succinyltransferase: dapD (NOVO_05395).
6. N-Succinyl-2-L-amino-6-oxoheptanedioate => N-Succinyl-LL-2,6-diaminoheptanedioate. N-Succinyl-LL-2,6-diaminoheptanedioate + 2-Oxoglutarate <=> N-Succinyl-2-L-amino-6-oxoheptanedioate + L-Glutamate (R04475, EC 2.6.1.17). Catalysed by acetylornithine/N-succinyldiaminopimelate aminotransferase: astC (NOVO_05260).
7. N-Succinyl-LL-2,6-diaminoheptanedioate => LL-2,6-Diaminoheptanedioate. N-Succinyl-LL-2,6-diaminoheptanedioate + H2O <=> Succinate + LL-2,6-Diaminoheptanedioate (R02734, EC 3.5.1.18). Catalysed by succinyl-diaminopimelate desuccinylase: dapE (NOVO_05390).
8. LL-2,6-Diaminoheptanedioate <=> meso-2,6-Diaminoheptanedioate (R02735, EC 5.1.1.7). Catalysed by diaminopimelate epimerase: dapF (NOVO_01950).
9. meso-2,6-Diaminoheptanedioate => L-Lysine. meso-2,6-Diaminoheptanedioate <=> L-Lysine + CO2 (R00451, EC 4.1.1.20). Catalysed by diaminopimelate decarboxylase: lysA (NOVO_05860).

## Reaction sequence 2
1. D-Fructose 6-phosphate + D-Glyceraldehyde 3-phosphate <=> D-Erythrose 4-phosphate + D-Xylulose 5-phosphate (R01067, EC 2.2.1.1). Catalysed by transketolase: tktA (NOVO_03750).
2. D-Erythrose 4-phosphate + D-Fructose 6-phosphate <=> Sedoheptulose 7-phosphate + D-Glyceraldehyde 3-phosphate. Sedoheptulose 7-phosphate + D-Glyceraldehyde 3-phosphate <=> D-Erythrose 4-phosphate + D-Fructose 6-phosphate (R08575, EC 2.2.1.2). Catalysed by transaldolase: tal (NOVO_04970).
3. Sedoheptulose 7-phosphate + D-Glyceraldehyde 3-phosphate <=> D-Ribose 5-phosphate + D-Xylulose 5-phosphate (R01641, EC 2.2.1.1). Catalysed by transketolase: tktA.
4. D-Xylulose 5-phosphate <=> D-Ribulose 5-phosphate. D-Ribulose 5-phosphate <=> D-Xylulose 5-phosphate (R01529, EC 5.1.3.1). Catalysed by ribulose-phosphate 3-epimerase: rpe (NOVO_08920).
5. D-Ribulose 5-phosphate <=> D-Ribose 5-phosphate. D-Ribose 5-phosphate <=> D-Ribulose 5-phosphate (R01056, EC 5.3.1.6). Catalysed by ribose 5-phosphate isomerase B: rpiB (NOVO_02175).

## Reaction sequence 3
1. Oxaloacetate + Acetyl-CoA => Citrate. Citrate + CoA <=> Acetyl-CoA + H2O + Oxaloacetate (R00351, EC 2.3.3.1). Catalysed by citrate synthase: aarA (NOVO_00160).
2. Citrate => Isocitrate. Citrate <=> cis-Aconitate + H2O (R01325, EC 4.2.1.3). Catalysed by aconitate hydratase A / 2-methylisocitrate dehydratase: acnA (NOVO_01260). Then: Isocitrate <=> cis-Aconitate + H2O (R01900, EC 4.2.1.3). Catalysed by aconitate hydratase A / 2-methylisocitrate dehydratase: acnA. Alternatively: Citrate <=> Isocitrate (R01324, EC 4.2.1.3). Catalysed by aconitate hydratase A / 2-methylisocitrate dehydratase: acnA.
3. Isocitrate => 2-Oxoglutarate. Isocitrate + NADP+ <=> Oxalosuccinate + NADPH + H+ (R01899, EC 1.1.1.42). Catalysed by isocitrate dehydrogenase: icd (NOVO_03640). Then: Oxalosuccinate <=> 2-Oxoglutarate + CO2 (R00268, EC 1.1.1.42). Catalysed by isocitrate dehydrogenase: icd. Alternatively: Isocitrate + NADP+ <=> 2-Oxoglutarate + CO2 + NADPH + H+ (R00267, EC 1.1.1.42). Catalysed by isocitrate dehydrogenase: icd.

## Reaction sequence 4
1. L-Glutamate => L-Glutamyl 5-phosphate. ATP + L-Glutamate <=> ADP + L-Glutamyl 5-phosphate (R00239, EC 2.7.2.11). Catalysed by glutamate 5-kinase: proB (NOVO_00875).
2. L-Glutamyl 5-phosphate => L-Glutamate 5-semialdehyde. L-Glutamate 5-semialdehyde + Orthophosphate + NADP+ <=> L-Glutamyl 5-phosphate + NADPH + H+ (R03313, EC 1.2.1.41). Catalysed by glutamate-5-semialdehyde dehydrogenase: proA (NOVO_00880).
3. L-Glutamate 5-semialdehyde => (S)-1-Pyrroline-5-carboxylate. L-Glutamate 5-semialdehyde <=> (S)-1-Pyrroline-5-carboxylate + H2O (R03314). Non-enzymatic.
4. (S)-1-Pyrroline-5-carboxylate => L-Proline. L-Proline + NADP+ <=> (S)-1-Pyrroline-5-carboxylate + NADPH + H+ (R01251, EC 1.5.1.2). Catalysed by pyrroline-5-carboxylate reductase: proC (NOVO_03775).

## Reaction sequence 5 (genes listed for only part of it)
1. Glycerone phosphate <=> D-Glyceraldehyde 3-phosphate. D-Glyceraldehyde 3-phosphate <=> Glycerone phosphate (R01015, EC 5.3.1.1). Catalysed by triosephosphate isomerase (TIM): tpiA (NOVO_02285).
2. D-Glyceraldehyde 3-phosphate <=> 3-Phospho-D-glyceroyl phosphate. D-Glyceraldehyde 3-phosphate + Orthophosphate + NAD+ <=> 3-Phospho-D-glyceroyl phosphate + NADH + H+ (R01061, EC 1.2.1.12). Catalysed by glyceraldehyde 3-phosphate dehydrogenase (phosphorylating): gap (NOVO_03745).
3. 3-Phospho-D-glyceroyl phosphate <=> 3-Phospho-D-glycerate. ATP + 3-Phospho-D-glycerate <=> ADP + 3-Phospho-D-glyceroyl phosphate (R01512, EC 2.7.2.3). Catalysed by phosphoglycerate kinase: pgk (NOVO_03740).
4. 3-Phospho-D-glycerate <=> 2-Phospho-D-glycerate. 2-Phospho-D-glycerate <=> 3-Phospho-D-glycerate (R01518, EC 5.4.2.12). Catalysed by 2,3-bisphosphoglycerate-independent phosphoglycerate mutase: gpmI (NOVO_02460).
5. 2-Phospho-D-glycerate <=> Phosphoenolpyruvate. 2-Phospho-D-glycerate <=> Phosphoenolpyruvate + H2O (R00658, EC 4.2.1.11). Catalysed by enolase 1/2/3: eno (NOVO_05890).
6. Phosphoenolpyruvate => Pyruvate. Reaction R00200. No gene is listed for this step.

## Further reactions
3-Methyl-2-oxobutanoic acid <=> L-Valine. L-Valine + 2-Oxoglutarate <=> 3-Methyl-2-oxobutanoic acid + L-Glutamate (R01214, EC 2.6.1.42). Catalysed by branched-chain amino acid aminotransferase: ilvE (NOVO_08485).
(S)-3-Methyl-2-oxopentanoic acid <=> L-Isoleucine. L-Isoleucine + 2-Oxoglutarate <=> (S)-3-Methyl-2-oxopentanoic acid + L-Glutamate (R02199, EC 2.6.1.42). Catalysed by branched-chain amino acid aminotransferase: ilvE.
N-Acetyl-L-glutamate 5-semialdehyde => N-Acetylornithine. N-Acetylornithine + 2-Oxoglutarate <=> N-Acetyl-L-glutamate 5-semialdehyde + L-Glutamate (R02283, EC 2.6.1.11). Catalysed by acetylornithine/N-succinyldiaminopimelate aminotransferase: astC.
Shikimate => Shikimate 3-phosphate. ATP + Shikimate <=> ADP + Shikimate 3-phosphate (R02412, EC 2.7.1.71). Catalysed by shikimate kinase: aroK (NOVO_03680).
L-Methionine => S-Adenosyl-L-methionine. Orthophosphate + Diphosphate + S-Adenosyl-L-methionine <=> ATP + L-Methionine + H2O (R00177, EC 2.5.1.6). Catalysed by S-adenosylmethionine synthetase: metK (NOVO_04775).
Anthranilate => N-(5-Phospho-D-ribosyl)anthranilate. N-(5-Phospho-D-ribosyl)anthranilate + Diphosphate <=> Anthranilate + 5-Phospho-alpha-D-ribose 1-diphosphate (R01073, EC 2.4.2.18). Catalysed by anthranilate phosphoribosyltransferase: trpD (NOVO_02900).
D-Fructose 1,6-bisphosphate <=> D-Glyceraldehyde 3-phosphate. D-Fructose 1,6-bisphosphate <=> Glycerone phosphate + D-Glyceraldehyde 3-phosphate (R01068, EC 4.1.2.13). Catalysed by fructose-bisphosphate aldolase, class I: fbaB (NOVO_02510).
Phenylpyruvate => L-Phenylalanine. L-Phenylalanine + 2-Oxoglutarate <=> Phenylpyruvate + L-Glutamate (R00694, EC 2.6.1.1, 2.6.1.9). Catalysed by aspartate aminotransferase: NOVO_04030; histidinol-phosphate aminotransferase: hisC2 (NOVO_01090).
3-(4-Hydroxyphenyl)pyruvate => L-Tyrosine. L-Tyrosine + 2-Oxoglutarate <=> 3-(4-Hydroxyphenyl)pyruvate + L-Glutamate (R00734, EC 2.6.1.1, 2.6.1.9). Catalysed by aspartate aminotransferase: NOVO_04030; histidinol-phosphate aminotransferase: hisC2.
D-Ribose 5-phosphate => 5-Phospho-alpha-D-ribose 1-diphosphate. ATP + D-Ribose 5-phosphate <=> AMP + 5-Phospho-alpha-D-ribose 1-diphosphate (R01049, EC 2.7.6.1). Catalysed by ribose-phosphate pyrophosphokinase: prs (NOVO_07235).
3-(Imidazol-4-yl)-2-oxopropyl phosphate => L-Histidinol phosphate. L-Histidinol phosphate + 2-Oxoglutarate <=> 3-(Imidazol-4-yl)-2-oxopropyl phosphate + L-Glutamate (R03243, EC 2.6.1.9). Catalysed by histidinol-phosphate aminotransferase: hisC2.
L-Aspartate <=> Oxaloacetate. L-Aspartate + 2-Oxoglutarate <=> Oxaloacetate + L-Glutamate (R00355, EC 2.6.1.1). Catalysed by aspartate aminotransferase: NOVO_04030.
L-Glutamate => L-Glutamine. ATP + L-Glutamate + Ammonia <=> ADP + Orthophosphate + L-Glutamine (R00253, EC 6.3.1.2). Catalysed by glutamine synthetase: glnA (NOVO_06575), puuA (NOVO_07010).
Glycine <=> L-Serine. 5,10-Methylenetetrahydrofolate + Glycine + H2O <=> Tetrahydrofolate + L-Serine (R00945, EC 2.1.2.1). Catalysed by glycine hydroxymethyltransferase: glyA2 (NOVO_02170).
(S)-1-Pyrroline-5-carboxylate => L-Proline. L-Proline + NAD+ <=> (S)-1-Pyrroline-5-carboxylate + NADH + H+ (R01248, EC 1.5.1.2). Catalysed by pyrroline-5-carboxylate reductase: proC.
L-Leucine <=> 4-Methyl-2-oxopentanoate. L-Leucine + 2-Oxoglutarate <=> 4-Methyl-2-oxopentanoate + L-Glutamate (R01090, EC 2.6.1.42). Catalysed by branched-chain amino acid aminotransferase: ilvE.

The pathway described above: Biosynthesis of amino acids - Rickettsiales bacterium Ac37b
KEGG pathway rbt01230
Class: Pathway map

This map presents a modular architecture of the biosynthesis pathways of twenty amino acids, which may be viewed as consisting of the core part and its extensions. The core part is the KEGG module for conversion of three-carbon compounds from glyceraldehyde-3P to pyruvate, together with the pathways around serine and glycine. This KEGG module is the most conserved one in the KEGG MODULE database and is found in almost all the completely sequenced genomes. The extensions are the pathways containing the reaction modules RM001, RM033, RM032, and RM002 for biosynthesis of branched-chain amino acids (left) and basic amino acids (bottom), and the pathways for biosynthesis of histidine and aromatic amino acids (top right). It is interesting to note that the so-called essential amino acids that cannot be synthesized in human and other organisms generally appear in these extensions. Furthermore, the bottom extension of basic amino acids appears to be most divergent containing multiple pathways for lysine biosynthesis and multiple gene sets for arginine biosynthesis.

## Modules complete in this genome
Citrate cycle, first carbon oxidation, oxaloacetate => 2-oxoglutarate (M00010)
PRPP biosynthesis, ribose-5P => PRPP (M00005)
Pentose phosphate pathway, non-oxidative phase, fructose-6P => ribose-5P (M00007)
Proline biosynthesis, glutamate => proline (M00015)
Lysine biosynthesis, succinyl-DAP pathway, aspartate => lysine (M00016)
